iNS937 (AdrianoSilva19/Lipid_GEM): Glycerolipid Metabolism (part 2 of 4)
Organism: an organism or community that the file does not name
504 reactions and 43 genes.

161. 1,2-diacyl-sn-glycerol acylhydrolase (16:0/16:1)
   H2O + 1,2-Diacyl-sn-glycerol (1-hexadecanoyl,2-hexadecenoyl, 16:0/16:1) -> H+ + Hexadecenoate (16:1(9Z)) + 1-monoacylglycerol (16:0)  (H)
   Genes: NSV4U000279.m.14406 or NSV4U003005.m.19304 or evm.model.NODE_12853_length_11966_cov_29.621010.1 or NSV4U001567.m.16924 or evm.model.NODE_5146_length_18606_cov_26.851875.1 or NSV4U006719.m.24677 or NSV4U012094.m.30920

162. diacylglycerol kinase (16:0/16:1)
   ATP + 1,2-Diacyl-sn-glycerol (1-hexadecanoyl,2-hexadecenoyl, 16:0/16:1) -> ADP + H+ + 1-hexadecanoyl,2-hexadecenoyl-sn-glycerol 3-phosphate  (H)
   Genes: NSV4U003009.m.19314 or evm.model.NODE_792_length_39871_cov_27.839382.4

163. CDP-diacylglycerol synthetase (16:0/16:1)
   CTP + 2 H+ + 1-hexadecanoyl,2-hexadecenoyl-sn-glycerol 3-phosphate -> Diphosphate + cdp12dgr160161  (H)
   Genes: evm.m1.NODE_1168_length_33056_cov_37.193279.2 or evm.m1.NODE_2369_length_25061_cov_37.826145.3

164. phosphatidylglycerolphosphate synthase (16:0/16:1)
   Glycerol 3-phosphate + cdp12dgr160161 -> CMP + pgp160161  (H)
   Genes: evm.m1.NODE_11673_length_70417_cov_31.278229.3

165. phosphatidylglycerol phosphate phosphatase (16:0/16:1)
   H2O + pgp160161 -> 2 H+ + Phosphate + pg160161  (H)

166. Aminophospholipid translocase (pgGAH205), extracellular
   ATP [H] + H2O [H] + pg160161 [H] -> ADP [H] + H+ [H] + Phosphate [H] + pg160161 [extracellular]
   Genes: evm.model.NODE_20146_length_133724_cov_25.910383.19 or evm.model.NODE_4697_length_27782_cov_28.763479.8 or NSV4U009380.m.28151 or evm.model.NODE_804_length_52970_cov_34.062695.2 or evm.model.NODE_804_length_52970_cov_34.062695.4 or evm.model.NODE_804_length_52970_cov_34.062695.3

167. Aminophospholipid translocase (pgp160161), extracellular
   ATP [H] + H2O [H] + pgp160161 [H] -> ADP [H] + H+ [H] + Phosphate [H] + pgp160161 [extracellular]
   Genes: evm.model.NODE_20146_length_133724_cov_25.910383.19 or evm.model.NODE_4697_length_27782_cov_28.763479.8 or NSV4U009380.m.28151 or evm.model.NODE_804_length_52970_cov_34.062695.2 or evm.model.NODE_804_length_52970_cov_34.062695.4 or evm.model.NODE_804_length_52970_cov_34.062695.3

168. phospholipid: diacylglycerol acyltransferase (161)
   1,2-Diacyl-sn-glycerol (1-tetradecanoyl,2-hexadecanoyl, 14:0/16:0) + 1-hexadecanoyl,2-hexadecenoyl-sn-glycerol 3-phosphate -> 1-hexadecanoyl-sn-glycerol 3-phosphate + phosphatidylethanolamine (14:0/16:0/16:1)  (H)
   Genes: evm.model.NODE_9573_length_63558_cov_31.496885.8

169. 1-hexadecanoyl-sn-glycerol 3-phosphate O-acyltransferase (C16:0) (CoA substrate)
   1-hexadecanoyl-sn-glycerol 3-phosphate + hexadecanoyl-CoA -> Coenzyme A + 1-hexadecanoyl,2-hexadecanoyl-sn-glycerol 3-phosphate  (H)
   Genes: NSV4U002824.m.18976

170. phosphatidate phosphatase (16:0/16:0)
   H2O + 1-hexadecanoyl,2-hexadecanoyl-sn-glycerol 3-phosphate -> Phosphate + 1,2-Diacyl-sn-glycerol (1-hexadecanoyl,2-hexadecanoyl, 16:0/16:0)  (H)
   Genes: evm.model.NODE_638_length_19197_cov_28.823669.3

171. sulfolipid synthase (16:0/16:0)
   UDP-6-sulfoquinovose + 1,2-Diacyl-sn-glycerol (1-hexadecanoyl,2-hexadecanoyl, 16:0/16:0) -> H+ + UDP + Sulfoquinovosyldiacylglycerol (1-hexadecanoyl,2-hexadecanoyl, 16:0/16:0)  (H)
   Genes: evm.model.NODE_9973_length_179428_cov_24.782236.3

172. 1,2-diacyl-sn-glycerol acylhydrolase (16:0/16:0)
   H2O + 1,2-Diacyl-sn-glycerol (1-hexadecanoyl,2-hexadecanoyl, 16:0/16:0) -> H+ + Hexadecanoate (n-C16:0) + 1-monoacylglycerol (16:0)  (H)
   Genes: NSV4U000279.m.14406 or NSV4U003005.m.19304 or evm.model.NODE_12853_length_11966_cov_29.621010.1 or NSV4U001567.m.16924 or evm.model.NODE_5146_length_18606_cov_26.851875.1 or NSV4U006719.m.24677 or NSV4U012094.m.30920

173. diacylglycerol kinase (16:0/16:0)
   ATP + 1,2-Diacyl-sn-glycerol (1-hexadecanoyl,2-hexadecanoyl, 16:0/16:0) -> ADP + H+ + 1-hexadecanoyl,2-hexadecanoyl-sn-glycerol 3-phosphate  (H)
   Genes: NSV4U003009.m.19314 or evm.model.NODE_792_length_39871_cov_27.839382.4

174. phospholipid: diacylglycerol acyltransferase (160)
   1,2-Diacyl-sn-glycerol (1-tetradecanoyl,2-hexadecanoyl, 14:0/16:0) + 1-hexadecanoyl,2-hexadecanoyl-sn-glycerol 3-phosphate -> 1-hexadecanoyl-sn-glycerol 3-phosphate + phosphatidylethanolamine (14:0/16:0/16:0)  (H)
   Genes: evm.model.NODE_9573_length_63558_cov_31.496885.8

175. AGPAT160140
   1-hexadecanoyl-sn-glycerol 3-phosphate + tdcoa -> Coenzyme A + 1-hexadecanoyl,2-tetradecanoyl-sn-glycerol 3-phosphate  (H)
   Genes: NSV4U002824.m.18976

176. phosphatidate phosphatase (16:0/14:0)
   H2O + 1-hexadecanoyl,2-tetradecanoyl-sn-glycerol 3-phosphate -> Phosphate + 1,2-Diacyl-sn-glycerol (1-hexadecanoyl,2-tetradecanoyl, 16:0/14:0)  (H)
   Genes: evm.model.NODE_638_length_19197_cov_28.823669.3

177. sulfolipid synthase (16:0/14:0)
   UDP-6-sulfoquinovose + 1,2-Diacyl-sn-glycerol (1-hexadecanoyl,2-tetradecanoyl, 16:0/14:0) -> H+ + UDP + Sulfoquinovosyldiacylglycerol (1-hexadecanoyl,2-tetradecanoyl, 16:0/14:0)  (H)
   Genes: evm.model.NODE_9973_length_179428_cov_24.782236.3

178. 1,2-diacyl-sn-glycerol acylhydrolase (16:0/14:0)
   H2O + 1,2-Diacyl-sn-glycerol (1-hexadecanoyl,2-tetradecanoyl, 16:0/14:0) -> H+ + tetradecanoate (n-C14:0) + 1-monoacylglycerol (16:0)  (H)
   Genes: NSV4U000279.m.14406 or NSV4U003005.m.19304 or evm.model.NODE_12853_length_11966_cov_29.621010.1 or NSV4U001567.m.16924 or evm.model.NODE_5146_length_18606_cov_26.851875.1 or NSV4U006719.m.24677 or NSV4U012094.m.30920

179. diacylglycerol kinase (16:0/14:0)
   ATP + 1,2-Diacyl-sn-glycerol (1-hexadecanoyl,2-tetradecanoyl, 16:0/14:0) -> ADP + H+ + 1-hexadecanoyl,2-tetradecanoyl-sn-glycerol 3-phosphate  (H)
   Genes: NSV4U003009.m.19314 or evm.model.NODE_792_length_39871_cov_27.839382.4

180. AGPAT160141
   1-hexadecanoyl-sn-glycerol 3-phosphate + tetradecenoyl-CoA -> Coenzyme A + 1-hexadecanoyl,2-tetradecenoyl-sn-glycerol 3-phosphate  (H)
   Genes: NSV4U002824.m.18976

181. phosphatidate phosphatase (16:0/14:1)
   H2O + 1-hexadecanoyl,2-tetradecenoyl-sn-glycerol 3-phosphate -> Phosphate + 1,2-Diacyl-sn-glycerol (1-hexadecanoyl,2-tetradecenoyl, 16:0/14:1)  (H)
   Genes: evm.model.NODE_638_length_19197_cov_28.823669.3

182. sulfolipid synthase (16:0/14:1)
   UDP-6-sulfoquinovose + 1,2-Diacyl-sn-glycerol (1-hexadecanoyl,2-tetradecenoyl, 16:0/14:1) -> H+ + UDP + Sulfoquinovosyldiacylglycerol (1-hexadecanoyl,2-tetradecenoyl, 16:0/14:1)  (H)
   Genes: evm.model.NODE_9973_length_179428_cov_24.782236.3

183. 1,2-diacyl-sn-glycerol acylhydrolase (16:0/14:1)
   H2O + 1,2-Diacyl-sn-glycerol (1-hexadecanoyl,2-tetradecenoyl, 16:0/14:1) -> H+ + tetradecenoate + 1-monoacylglycerol (16:0)  (H)
   Genes: NSV4U000279.m.14406 or NSV4U003005.m.19304 or evm.model.NODE_12853_length_11966_cov_29.621010.1 or NSV4U001567.m.16924 or evm.model.NODE_5146_length_18606_cov_26.851875.1 or NSV4U006719.m.24677 or NSV4U012094.m.30920

184. diacylglycerol kinase (16:0/14:1)
   ATP + 1,2-Diacyl-sn-glycerol (1-hexadecanoyl,2-tetradecenoyl, 16:0/14:1) -> ADP + H+ + 1-hexadecanoyl,2-tetradecenoyl-sn-glycerol 3-phosphate  (H)
   Genes: NSV4U003009.m.19314 or evm.model.NODE_792_length_39871_cov_27.839382.4

185. 1-hexadecanoyl-sn-glycerol 3-phosphate O-acyltransferase (C16:0/18:1)
   1-hexadecanoyl-sn-glycerol 3-phosphate + (11Z)-octadecenoyl-coa -> Coenzyme A + 1-hexadecanoyl,2-(11Z)-octadecenoyl-sn-glycerol 3-phosphate  (H)
   Genes: NSV4U002824.m.18976

186. phosphatidate phosphatase (16:0/18:1)
   H2O + 1-hexadecanoyl,2-(11Z)-octadecenoyl-sn-glycerol 3-phosphate -> Phosphate + 1,2-Diacyl-sn-glycerol (1-hexadecanoyl,2-(11Z)-octadecenoyl, 16:0/18:1(11Z))  (H)
   Genes: evm.model.NODE_638_length_19197_cov_28.823669.3

187. 1,2-diacyl-sn-glycerol acylhydrolase (16:0/18:1)
   H2O + 1,2-Diacyl-sn-glycerol (1-hexadecanoyl,2-(11Z)-octadecenoyl, 16:0/18:1(11Z)) -> H+ + octadecenoate (18:1(11Z)) + 1-monoacylglycerol (16:0)  (H)
   Genes: NSV4U000279.m.14406 or NSV4U003005.m.19304 or evm.model.NODE_12853_length_11966_cov_29.621010.1 or NSV4U001567.m.16924 or evm.model.NODE_5146_length_18606_cov_26.851875.1 or NSV4U006719.m.24677 or NSV4U012094.m.30920

188. diacylglycerol kinase (16:0/18:1)
   ATP + 1,2-Diacyl-sn-glycerol (1-hexadecanoyl,2-(11Z)-octadecenoyl, 16:0/18:1(11Z)) -> ADP + H+ + 1-hexadecanoyl,2-(11Z)-octadecenoyl-sn-glycerol 3-phosphate  (H)
   Genes: NSV4U003009.m.19314 or evm.model.NODE_792_length_39871_cov_27.839382.4

189. phospholipid: diacylglycerol acyltransferase (18111Z)
   1,2-Diacyl-sn-glycerol (1-hexadecanoyl,2-hexadecenoyl, 16:0/16:1) + 1-hexadecanoyl,2-(11Z)-octadecenoyl-sn-glycerol 3-phosphate -> 1-hexadecanoyl-sn-glycerol 3-phosphate + phosphatidylethanolamine (16:0/16:1/18:1(11))  (H)
   Genes: evm.model.NODE_9573_length_63558_cov_31.496885.8

190. 1-hexadecanoyl-sn-glycerol 3-phosphate O-acyltransferase (C16:0/18:1)
   1-hexadecanoyl-sn-glycerol 3-phosphate + (9Z)-octadecenoyl-coa -> Coenzyme A + pa1601819Z  (H)
   Genes: NSV4U002824.m.18976

191. phospholipid: diacylglycerol acyltransferase (1819Z)
   1,2-Diacyl-sn-glycerol (1-hexadecanoyl,2-hexadecenoyl, 16:0/16:1) + pa1601819Z -> 1-hexadecanoyl-sn-glycerol 3-phosphate + phosphatidylethanolamine (16:0/16:1/18:1(9))  (H)
   Genes: evm.model.NODE_9573_length_63558_cov_31.496885.8

192. 1-hexadecanoyl-sn-glycerol 3-phosphate O-acyltransferase (20:5) (ACP substrate)
   1-hexadecanoyl-sn-glycerol 3-phosphate + icosapentanoyl-CoA -> Coenzyme A + 1-hexadecanoyl,2-eicosapentanoyl-sn-glycerol 3-phosphate  (H)
   Genes: NSV4U002824.m.18976

193. CDP-diacylglycerol synthetase (160:205)
   CTP + 2 H+ + 1-hexadecanoyl,2-eicosapentanoyl-sn-glycerol 3-phosphate -> Diphosphate + cdp12dgr160205  (H)
   Genes: evm.m1.NODE_1168_length_33056_cov_37.193279.2 or evm.m1.NODE_2369_length_25061_cov_37.826145.3

194. phosphatidylglycerolphosphate synthase (16:0/20:5)
   Glycerol 3-phosphate + cdp12dgr160205 -> CMP + pgp160205  (H)
   Genes: evm.m1.NODE_11673_length_70417_cov_31.278229.3

195. phosphatidylglycerol phosphate phosphatase (16:0/20:5)
   H2O + pgp160205 -> 2 H+ + Phosphate + pg160205  (H)

196. Aminophospholipid translocase (pgGAH205), extracellular
   ATP [H] + H2O [H] + pg160205 [H] -> ADP [H] + H+ [H] + Phosphate [H] + pg160205 [extracellular]
   Genes: evm.model.NODE_20146_length_133724_cov_25.910383.19 or evm.model.NODE_4697_length_27782_cov_28.763479.8 or NSV4U009380.m.28151 or evm.model.NODE_804_length_52970_cov_34.062695.2 or evm.model.NODE_804_length_52970_cov_34.062695.4 or evm.model.NODE_804_length_52970_cov_34.062695.3

197. Aminophospholipid translocase (pgp160205), extracellular
   ATP [H] + H2O [H] + pgp160205 [H] -> ADP [H] + H+ [H] + Phosphate [H] + pgp160205 [extracellular]
   Genes: evm.model.NODE_20146_length_133724_cov_25.910383.19 or evm.model.NODE_4697_length_27782_cov_28.763479.8 or NSV4U009380.m.28151 or evm.model.NODE_804_length_52970_cov_34.062695.2 or evm.model.NODE_804_length_52970_cov_34.062695.4 or evm.model.NODE_804_length_52970_cov_34.062695.3

198. phospholipid: diacylglycerol acyltransferase (205)
   1,2-Diacyl-sn-glycerol (1-tetradecanoyl,2-hexadecanoyl, 14:0/16:0) + 1-hexadecanoyl,2-eicosapentanoyl-sn-glycerol 3-phosphate -> 1-hexadecanoyl-sn-glycerol 3-phosphate + phosphatidylethanolamine (14:0/16:0/20:5)  (H)
   Genes: evm.model.NODE_9573_length_63558_cov_31.496885.8

199. triacylglycerol acylhydrolase (14:0/16:0/20:5)
   H2O + phosphatidylethanolamine (14:0/16:0/20:5) -> H+ + icosapentaenoate + 1,2-Diacyl-sn-glycerol (1-tetradecanoyl,2-hexadecanoyl, 14:0/16:0)  (H)
   Genes: NSV4U000279.m.14406 or NSV4U003005.m.19304 or evm.model.NODE_12853_length_11966_cov_29.621010.1 or NSV4U001567.m.16924 or evm.model.NODE_5146_length_18606_cov_26.851875.1 or NSV4U006719.m.24677 or NSV4U012094.m.30920

200. 1,2-diacyl-sn-glycerol acylhydrolase (14:0/16:0)
   H2O + 1,2-Diacyl-sn-glycerol (1-tetradecanoyl,2-hexadecanoyl, 14:0/16:0) -> H+ + Hexadecanoate (n-C16:0) + 1-monoacylglycerol (14:0)  (H)
   Genes: NSV4U000279.m.14406 or NSV4U003005.m.19304 or evm.model.NODE_12853_length_11966_cov_29.621010.1 or NSV4U001567.m.16924 or evm.model.NODE_5146_length_18606_cov_26.851875.1 or NSV4U006719.m.24677 or NSV4U012094.m.30920

201. diacylglycerol kinase (14:0/16:0)
   ATP + 1,2-Diacyl-sn-glycerol (1-tetradecanoyl,2-hexadecanoyl, 14:0/16:0) -> ADP + H+ + 1-tetradecanoyl,2-hexadecanoyl-sn-glycerol 3-phosphate  (H)
   Genes: NSV4U003009.m.19314 or evm.model.NODE_792_length_39871_cov_27.839382.4

202. phosphatidate phosphatase (14:0/16:0)
   H2O + 1-tetradecanoyl,2-hexadecanoyl-sn-glycerol 3-phosphate -> Phosphate + 1,2-Diacyl-sn-glycerol (1-tetradecanoyl,2-hexadecanoyl, 14:0/16:0)  (H)
   Genes: evm.model.NODE_638_length_19197_cov_28.823669.3

203. phospholipid: diacylglycerol acyltransferase (161)
   1,2-Diacyl-sn-glycerol (1-tetradecanoyl,2-hexadecanoyl, 14:0/16:0) + 1-hexadecenoyl,2-hexadecenoyl-sn-glycerol 3-phosphate -> hexadecenoyl-glycerol-3-phosphate + phosphatidylethanolamine (14:0/16:0/16:1)  (H)
   Genes: evm.model.NODE_9573_length_63558_cov_31.496885.8

204. 1-hexadecanoyl-sn-glycerol 3-phosphate O-acyltransferase (C16:1) (CoA substrate)
   2 H+ + (9Z)-hexadecenoyl-CoA + hexadecenoyl-glycerol-3-phosphate -> Coenzyme A + 1-hexadecenoyl,2-hexadecenoyl-sn-glycerol 3-phosphate  (H)
   Genes: NSV4U002824.m.18976

205. phosphatidate phosphatase (16:1/16:1)
   H2O + 1-hexadecenoyl,2-hexadecenoyl-sn-glycerol 3-phosphate -> Phosphate + 1,2-Diacyl-sn-glycerol (1-hexadecenoyl,2-hexadecenoyl, 16:1/16:1)  (H)
   Genes: evm.model.NODE_638_length_19197_cov_28.823669.3

206. betaine lipid synthase (3-amino-3-carboxypropyltransferase) (16:1/16:1)
   S-Adenosyl-L-methionine + 1,2-Diacyl-sn-glycerol (1-hexadecenoyl,2-hexadecenoyl, 16:1/16:1) -> 5-Methylthioadenosine + H+ + dghs161161  (H)
   Genes: evm.m1.NODE_877_length_88818_cov_33.404861.16 or evm.m1.NODE_7140_length_356400_cov_29.455339.25

207. betaine lipid synthase (trimethylase) (16:1/16:1)
   3 S-Adenosyl-L-methionine + dghs161161 -> 3 S-Adenosyl-L-homocysteine + 3 H+ + dgts161161  (H)
   Genes: evm.m1.NODE_877_length_88818_cov_33.404861.16 or evm.m1.NODE_7140_length_356400_cov_29.455339.25

208. sulfolipid synthase (16:1/16:1)
   UDP-6-sulfoquinovose + 1,2-Diacyl-sn-glycerol (1-hexadecenoyl,2-hexadecenoyl, 16:1/16:1) -> H+ + UDP + Sulfoquinovosyldiacylglycerol (1-hexadecenoyl,2-hexadecenoyl, 16:1/16:1)  (H)
   Genes: evm.model.NODE_9973_length_179428_cov_24.782236.3

209. 1,2-diacyl-sn-glycerol acylhydrolase (16:1/16:1)
   H2O + 1,2-Diacyl-sn-glycerol (1-hexadecenoyl,2-hexadecenoyl, 16:1/16:1) -> H+ + Hexadecenoate (16:1(9Z)) + 1-monoacylglycerol (16:1)  (H)
   Genes: NSV4U000279.m.14406 or NSV4U003005.m.19304 or evm.model.NODE_12853_length_11966_cov_29.621010.1 or NSV4U001567.m.16924 or evm.model.NODE_5146_length_18606_cov_26.851875.1 or NSV4U006719.m.24677 or NSV4U012094.m.30920

210. 1-acylglycerol acylhydrolase (16:1)
   H2O + 1-monoacylglycerol (16:1) -> Glycerol + H+ + Hexadecenoate (16:1(9Z))  (H)
   Genes: evm.model.NODE_1979_length_22672_cov_24.322071.1

211. diacylglycerol kinase (16:1/16:1)
   ATP + 1,2-Diacyl-sn-glycerol (1-hexadecenoyl,2-hexadecenoyl, 16:1/16:1) -> ADP + H+ + 1-hexadecenoyl,2-hexadecenoyl-sn-glycerol 3-phosphate  (H)
   Genes: NSV4U003009.m.19314 or evm.model.NODE_792_length_39871_cov_27.839382.4

212. CDP-diacylglycerol synthetase (16:1/16:1)
   CTP + 2 H+ + 1-hexadecenoyl,2-hexadecenoyl-sn-glycerol 3-phosphate -> Diphosphate + cdp12dgr161161  (H)
   Genes: evm.m1.NODE_1168_length_33056_cov_37.193279.2 or evm.m1.NODE_2369_length_25061_cov_37.826145.3

213. phospholipid: diacylglycerol acyltransferase (161)
   1,2-Diacyl-sn-glycerol (1-tetradecanoyl,2-hexadecenoyl, 14:0/16:1) + 1-hexadecenoyl,2-hexadecenoyl-sn-glycerol 3-phosphate -> hexadecenoyl-glycerol-3-phosphate + phosphatidylethanolamine (14:0/16:1/16:1)  (H)
   Genes: evm.model.NODE_9573_length_63558_cov_31.496885.8

214. 1-hexadecanoyl-sn-glycerol 3-phosphate O-acyltransferase (C16:0) (CoA substrate)
   hexadecanoyl-CoA + hexadecenoyl-glycerol-3-phosphate -> Coenzyme A + 1-hexadecenoyl,2-hexadecanoyl-sn-glycerol 3-phosphate  (H)
   Genes: NSV4U002824.m.18976

215. phosphatidate phosphatase (16:1/16:0)
   H2O + 1-hexadecenoyl,2-hexadecanoyl-sn-glycerol 3-phosphate -> Phosphate + 1,2-Diacyl-sn-glycerol (1-hexadecenoyl,2-hexadecanoyl, 16:1/16:0)  (H)
   Genes: evm.model.NODE_638_length_19197_cov_28.823669.3

216. monogalactosyldiacylglycerol synthase (16:1/16:0)
   UDP-galactose + 1,2-Diacyl-sn-glycerol (1-hexadecenoyl,2-hexadecanoyl, 16:1/16:0) -> H+ + UDP + Monogalactosyldiacylglycerol (1-hexadecenoyl,2-hexadecanoyl, 16:1/16:0)  (H)
   Genes: evm.m1.NODE_20397_length_61192_cov_42.414124.6

217. digalactosyldiacylglycerol synthase (16:1/16:0)
   UDP-galactose + Monogalactosyldiacylglycerol (1-hexadecenoyl,2-hexadecanoyl, 16:1/16:0) -> H+ + UDP + Digalactosyldiacylglycerol (1-hexadecenoyl,2-hexadecanoyl, 16:1/16:0)  (H)
   Genes: evm.m1.NODE_9973_length_179428_cov_24.782236.48

218. digalactosyl-diacylglycerol galactohydrolase (16:1/16:0)
   H2O + Digalactosyldiacylglycerol (1-hexadecenoyl,2-hexadecanoyl, 16:1/16:0) -> D-Galactose + Monogalactosyldiacylglycerol (1-hexadecenoyl,2-hexadecanoyl, 16:1/16:0)  (H)
   Genes: NSV4U007636.m.25861 or evm.model.NODE_1024_length_2493_cov_30.169676.2

219. 1,2-diacyl-sn-glycerol acylhydrolase (16:1/16:0)
   H2O + 1,2-Diacyl-sn-glycerol (1-hexadecenoyl,2-hexadecanoyl, 16:1/16:0) -> H+ + Hexadecanoate (n-C16:0) + 1-monoacylglycerol (16:1)  (H)
   Genes: NSV4U000279.m.14406 or NSV4U003005.m.19304 or evm.model.NODE_12853_length_11966_cov_29.621010.1 or NSV4U001567.m.16924 or evm.model.NODE_5146_length_18606_cov_26.851875.1 or NSV4U006719.m.24677 or NSV4U012094.m.30920

220. diacylglycerol kinase (16:1/16:0)
   ATP + 1,2-Diacyl-sn-glycerol (1-hexadecenoyl,2-hexadecanoyl, 16:1/16:0) -> ADP + H+ + 1-hexadecenoyl,2-hexadecanoyl-sn-glycerol 3-phosphate  (H)
   Genes: NSV4U003009.m.19314 or evm.model.NODE_792_length_39871_cov_27.839382.4

221. phospholipid: diacylglycerol acyltransferase (160)
   1,2-Diacyl-sn-glycerol (1-tetradecanoyl,2-hexadecanoyl, 14:0/16:0) + 1-hexadecenoyl,2-hexadecanoyl-sn-glycerol 3-phosphate -> hexadecenoyl-glycerol-3-phosphate + phosphatidylethanolamine (14:0/16:0/16:0)  (H)
   Genes: evm.model.NODE_9573_length_63558_cov_31.496885.8

222. 1-hecadecenoyl-sn-glycerol 3-phosphate O-acyltransferase (C20:5) (ACP substrate)
   icosapentanoyl-CoA + hexadecenoyl-glycerol-3-phosphate -> Coenzyme A + 1-hexadecenoyl,2-eicosapentanoyl-sn-glycerol 3-phosphate  (H)
   Genes: NSV4U002824.m.18976

223. phosphatidate phosphatase (16:1/20:5)
   H2O + 1-hexadecenoyl,2-eicosapentanoyl-sn-glycerol 3-phosphate -> Phosphate + 1,2-Diacyl-sn-glycerol (1-hexadecenoyl,2-eicosapentanoyl, 16:1/20:5)  (H)
   Genes: evm.model.NODE_638_length_19197_cov_28.823669.3

224. betaine lipid synthase (3-amino-3-carboxypropyltransferase) (16:1/20:5)
   S-Adenosyl-L-methionine + 1,2-Diacyl-sn-glycerol (1-hexadecenoyl,2-eicosapentanoyl, 16:1/20:5) -> 5-Methylthioadenosine + H+ + dghs161205  (H)
   Genes: evm.m1.NODE_877_length_88818_cov_33.404861.16 or evm.m1.NODE_7140_length_356400_cov_29.455339.25

225. betaine lipid synthase (trimethylase) (16:1/20:5)
   3 S-Adenosyl-L-methionine + dghs161205 -> 3 S-Adenosyl-L-homocysteine + 3 H+ + dgts161205  (H)
   Genes: evm.m1.NODE_877_length_88818_cov_33.404861.16 or evm.m1.NODE_7140_length_356400_cov_29.455339.25

226. 1,2-diacyl-sn-glycerol acylhydrolase (16:1/20:5)
   H2O + 1,2-Diacyl-sn-glycerol (1-hexadecenoyl,2-eicosapentanoyl, 16:1/20:5) -> H+ + icosapentaenoate + 1-monoacylglycerol (16:1)  (H)
   Genes: NSV4U000279.m.14406 or NSV4U003005.m.19304 or evm.model.NODE_12853_length_11966_cov_29.621010.1 or NSV4U001567.m.16924 or evm.model.NODE_5146_length_18606_cov_26.851875.1 or NSV4U006719.m.24677 or NSV4U012094.m.30920

227. diacylglycerol kinase (16:1/20:5)
   ATP + 1,2-Diacyl-sn-glycerol (1-hexadecenoyl,2-eicosapentanoyl, 16:1/20:5) -> ADP + H+ + 1-hexadecenoyl,2-eicosapentanoyl-sn-glycerol 3-phosphate  (H)
   Genes: NSV4U003009.m.19314 or evm.model.NODE_792_length_39871_cov_27.839382.4

228. phospholipid: diacylglycerol acyltransferase (205)
   1,2-Diacyl-sn-glycerol (1-tetradecanoyl,2-hexadecanoyl, 14:0/16:0) + 1-hexadecenoyl,2-eicosapentanoyl-sn-glycerol 3-phosphate -> hexadecenoyl-glycerol-3-phosphate + phosphatidylethanolamine (14:0/16:0/20:5)  (H)
   Genes: evm.model.NODE_9573_length_63558_cov_31.496885.8

229. AGPAT161162
   hexadecenoyl-glycerol-3-phosphate + Hexadecadienoyl-CoA -> Coenzyme A + 1-hexadecenoyl,2-hexadecadienoyl-sn-glycerol 3-phosphate  (H)
   Genes: NSV4U002824.m.18976

230. phosphatidate phosphatase (16:1/16:2)
   H2O + 1-hexadecenoyl,2-hexadecadienoyl-sn-glycerol 3-phosphate -> Phosphate + 1,2-Diacyl-sn-glycerol (1-tetradecanoyl,2-hexadecanoyl, 16:1/16:2)  (H)
   Genes: evm.model.NODE_638_length_19197_cov_28.823669.3

231. 1,2-diacyl-sn-glycerol acylhydrolase (16:1/16:2)
   H2O + 1,2-Diacyl-sn-glycerol (1-tetradecanoyl,2-hexadecanoyl, 16:1/16:2) -> H+ + hexadecadienoate + 1-monoacylglycerol (16:1)  (H)
   Genes: NSV4U000279.m.14406 or NSV4U003005.m.19304 or evm.model.NODE_12853_length_11966_cov_29.621010.1 or NSV4U001567.m.16924 or evm.model.NODE_5146_length_18606_cov_26.851875.1 or NSV4U006719.m.24677 or NSV4U012094.m.30920

232. diacylglycerol kinase (16:1/16:2)
   ATP + 1,2-Diacyl-sn-glycerol (1-tetradecanoyl,2-hexadecanoyl, 16:1/16:2) -> ADP + H+ + 1-hexadecenoyl,2-hexadecadienoyl-sn-glycerol 3-phosphate  (H)
   Genes: NSV4U003009.m.19314 or evm.model.NODE_792_length_39871_cov_27.839382.4

233. 1-hexadecenoyl-sn-glycerol 3-phosphate O-acyltransferase (C16:1/18:1)
   hexadecenoyl-glycerol-3-phosphate + (11Z)-octadecenoyl-coa -> Coenzyme A + 1-hexadecenoyl,2-(11Z)-octadecenoyl-sn-glycerol 3-phosphate  (H)
   Genes: NSV4U002824.m.18976

234. phosphatidate phosphatase (16:1/18:1)
   H2O + 1-hexadecenoyl,2-(11Z)-octadecenoyl-sn-glycerol 3-phosphate -> Phosphate + 1,2-Diacyl-sn-glycerol (1-hexadecenoyl,2-(11Z)-octadecenoyl, 16:1/18:1(11Z))  (H)
   Genes: evm.model.NODE_638_length_19197_cov_28.823669.3

235. 1,2-diacyl-sn-glycerol acylhydrolase (16:1/18:1)
   H2O + 1,2-Diacyl-sn-glycerol (1-hexadecenoyl,2-(11Z)-octadecenoyl, 16:1/18:1(11Z)) -> H+ + octadecenoate (18:1(11Z)) + 1-monoacylglycerol (16:1)  (H)
   Genes: NSV4U000279.m.14406 or NSV4U003005.m.19304 or evm.model.NODE_12853_length_11966_cov_29.621010.1 or NSV4U001567.m.16924 or evm.model.NODE_5146_length_18606_cov_26.851875.1 or NSV4U006719.m.24677 or NSV4U012094.m.30920

236. diacylglycerol kinase (16:1/18:1)
   ATP + 1,2-Diacyl-sn-glycerol (1-hexadecenoyl,2-(11Z)-octadecenoyl, 16:1/18:1(11Z)) -> ADP + H+ + 1-hexadecenoyl,2-(11Z)-octadecenoyl-sn-glycerol 3-phosphate  (H)
   Genes: NSV4U003009.m.19314 or evm.model.NODE_792_length_39871_cov_27.839382.4

237. phospholipid: diacylglycerol acyltransferase (18111Z)
   1,2-Diacyl-sn-glycerol (1-hexadecanoyl,2-hexadecenoyl, 16:0/16:1) + 1-hexadecenoyl,2-(11Z)-octadecenoyl-sn-glycerol 3-phosphate -> hexadecenoyl-glycerol-3-phosphate + phosphatidylethanolamine (16:0/16:1/18:1(11))  (H)
   Genes: evm.model.NODE_9573_length_63558_cov_31.496885.8

238. 1-hexadecenoyl-sn-glycerol 3-phosphate O-acyltransferase (C16:1/18:1)
   hexadecenoyl-glycerol-3-phosphate + (9Z)-octadecenoyl-coa -> Coenzyme A + 1-hexadecenoyl,2-(9Z)-octadecenoyl-sn-glycerol 3-phosphate  (H)
   Genes: NSV4U002824.m.18976

239. phosphatidate phosphatase (16:1/18:1)
   H2O + 1-hexadecenoyl,2-(9Z)-octadecenoyl-sn-glycerol 3-phosphate -> Phosphate + 1,2-Diacyl-sn-glycerol (1-tetradecanoyl,2-hexadecanoyl, 16:1/18:1(9Z))  (H)
   Genes: evm.model.NODE_638_length_19197_cov_28.823669.3

240. 1,2-diacyl-sn-glycerol acylhydrolase (16:1/18:1)
   H2O + 1,2-Diacyl-sn-glycerol (1-tetradecanoyl,2-hexadecanoyl, 16:1/18:1(9Z)) -> H+ + octadecenoate (18:1(9Z)) + 1-monoacylglycerol (16:1)  (H)
   Genes: NSV4U000279.m.14406 or NSV4U003005.m.19304 or evm.model.NODE_12853_length_11966_cov_29.621010.1 or NSV4U001567.m.16924 or evm.model.NODE_5146_length_18606_cov_26.851875.1 or NSV4U006719.m.24677 or NSV4U012094.m.30920

241. diacylglycerol kinase (16:1/18:1)
   ATP + 1,2-Diacyl-sn-glycerol (1-tetradecanoyl,2-hexadecanoyl, 16:1/18:1(9Z)) -> ADP + H+ + 1-hexadecenoyl,2-(9Z)-octadecenoyl-sn-glycerol 3-phosphate  (H)
   Genes: NSV4U003009.m.19314 or evm.model.NODE_792_length_39871_cov_27.839382.4

242. phospholipid: diacylglycerol acyltransferase (1819Z)
   1,2-Diacyl-sn-glycerol (1-hexadecanoyl,2-hexadecenoyl, 16:0/16:1) + 1-hexadecenoyl,2-(9Z)-octadecenoyl-sn-glycerol 3-phosphate -> hexadecenoyl-glycerol-3-phosphate + phosphatidylethanolamine (16:0/16:1/18:1(9))  (H)
   Genes: evm.model.NODE_9573_length_63558_cov_31.496885.8

243. triacylglycerol acylhydrolase (16:0/16:1/18:1)
   H2O + phosphatidylethanolamine (16:0/16:1/18:1(9)) -> H+ + octadecenoate (18:1(9Z)) + 1,2-Diacyl-sn-glycerol (1-hexadecanoyl,2-hexadecenoyl, 16:0/16:1)  (H)
   Genes: NSV4U000279.m.14406 or NSV4U003005.m.19304 or evm.model.NODE_12853_length_11966_cov_29.621010.1 or NSV4U001567.m.16924 or evm.model.NODE_5146_length_18606_cov_26.851875.1 or NSV4U006719.m.24677 or NSV4U012094.m.30920

244. phospholipid: diacylglycerol acyltransferase (160)
   1,2-Diacyl-sn-glycerol (1-hexadecanoyl,2-hexadecenoyl, 16:0/16:1) + 1-hexadecanoyl,2-hexadecanoyl-sn-glycerol 3-phosphate -> 1-hexadecanoyl-sn-glycerol 3-phosphate + phosphatidylethanolamine (16:0/16:1/16:0)  (H)
   Genes: evm.model.NODE_9573_length_63558_cov_31.496885.8

245. triacylglycerol acylhydrolase (16:0/16:1/16:0)
   H2O + phosphatidylethanolamine (16:0/16:1/16:0) -> H+ + Hexadecanoate (n-C16:0) + 1,2-Diacyl-sn-glycerol (1-hexadecanoyl,2-hexadecenoyl, 16:0/16:1)  (H)
   Genes: NSV4U000279.m.14406 or NSV4U003005.m.19304 or evm.model.NODE_12853_length_11966_cov_29.621010.1 or NSV4U001567.m.16924 or evm.model.NODE_5146_length_18606_cov_26.851875.1 or NSV4U006719.m.24677 or NSV4U012094.m.30920

246. phospholipid: diacylglycerol acyltransferase (160)
   1-hexadecenoyl,2-hexadecanoyl-sn-glycerol 3-phosphate + 1,2-Diacyl-sn-glycerol (1-hexadecanoyl,2-hexadecenoyl, 16:0/16:1) -> hexadecenoyl-glycerol-3-phosphate + phosphatidylethanolamine (16:0/16:1/16:0)  (H)
   Genes: evm.model.NODE_9573_length_63558_cov_31.496885.8

247. phospholipid: diacylglycerol acyltransferase (160)
   1,2-Diacyl-sn-glycerol (1-hexadecanoyl,2-hexadecenoyl, 16:0/16:1) + pa18111Z160 -> octadecenoyl-glycerol-3-phosphate + phosphatidylethanolamine (16:0/16:1/16:0)  (H)
   Genes: evm.model.NODE_9573_length_63558_cov_31.496885.8

248. 1-octadecenoyl-sn-glycerol 3-phosphate O-acyltransferase (C18:1/18:1)
   octadecenoyl-glycerol-3-phosphate + (11Z)-octadecenoyl-coa -> Coenzyme A + 1-(11Z)-octadecenoyl,2-(11Z)-octadecenoyl-sn-glycerol 3-phosphate  (H)
   Genes: NSV4U002824.m.18976

249. phosphatidate phosphatase (18:1/18:1)
   H2O + 1-(11Z)-octadecenoyl,2-(11Z)-octadecenoyl-sn-glycerol 3-phosphate -> Phosphate + 1,2-Diacyl-sn-glycerol (1-(11Z)-octadecenoyl,2-(11Z)-octadecenoyl, 18:1/18:1)  (H)
   Genes: evm.model.NODE_638_length_19197_cov_28.823669.3

250. 1,2-diacyl-sn-glycerol acylhydrolase (18:111Z/18:1)
   H2O + 1,2-Diacyl-sn-glycerol (1-(11Z)-octadecenoyl,2-(11Z)-octadecenoyl, 18:1/18:1) -> H+ + octadecenoate (18:1(11Z)) + 1-monoacylglycerol (18:1)  (H)
   Genes: NSV4U000279.m.14406 or NSV4U003005.m.19304 or evm.model.NODE_12853_length_11966_cov_29.621010.1 or NSV4U001567.m.16924 or evm.model.NODE_5146_length_18606_cov_26.851875.1 or NSV4U006719.m.24677 or NSV4U012094.m.30920

251. diacylglycerol kinase (18:111Z/18:1)
   ATP + 1,2-Diacyl-sn-glycerol (1-(11Z)-octadecenoyl,2-(11Z)-octadecenoyl, 18:1/18:1) -> ADP + H+ + 1-(11Z)-octadecenoyl,2-(11Z)-octadecenoyl-sn-glycerol 3-phosphate  (H)
   Genes: NSV4U003009.m.19314 or evm.model.NODE_792_length_39871_cov_27.839382.4

252. phospholipid: diacylglycerol acyltransferase (18111Z)
   1,2-Diacyl-sn-glycerol (1-hexadecanoyl,2-hexadecenoyl, 16:0/16:1) + 1-(11Z)-octadecenoyl,2-(11Z)-octadecenoyl-sn-glycerol 3-phosphate -> octadecenoyl-glycerol-3-phosphate + phosphatidylethanolamine (16:0/16:1/18:1(11))  (H)
   Genes: evm.model.NODE_9573_length_63558_cov_31.496885.8

253. triacylglycerol acylhydrolase (16:0/16:1/18:1)
   H2O + phosphatidylethanolamine (16:0/16:1/18:1(11)) -> H+ + octadecenoate (18:1(11Z)) + 1,2-Diacyl-sn-glycerol (1-hexadecanoyl,2-hexadecenoyl, 16:0/16:1)  (H)
   Genes: NSV4U000279.m.14406 or NSV4U003005.m.19304 or evm.model.NODE_12853_length_11966_cov_29.621010.1 or NSV4U001567.m.16924 or evm.model.NODE_5146_length_18606_cov_26.851875.1 or NSV4U006719.m.24677 or NSV4U012094.m.30920

254. phospholipid: diacylglycerol acyltransferase (160)
   1,2-Diacyl-sn-glycerol (1-hexadecanoyl,2-hexadecenoyl, 16:0/16:1) + pa1819Z160 -> octadecenoyl-glycerol-3-phosphate + phosphatidylethanolamine (16:0/16:1/16:0)  (H)
   Genes: evm.model.NODE_9573_length_63558_cov_31.496885.8

255. 1-octadecenoyl-sn-glycerol 3-phosphate O-acyltransferase (C18:1/Z8:1)
   octadecenoyl-glycerol-3-phosphate + (11Z)-octadecenoyl-coa -> Coenzyme A + pa1819Z18111Z  (H)
   Genes: NSV4U002824.m.18976

256. phospholipid: diacylglycerol acyltransferase (18111Z)
   1,2-Diacyl-sn-glycerol (1-hexadecanoyl,2-hexadecenoyl, 16:0/16:1) + pa1819Z18111Z -> octadecenoyl-glycerol-3-phosphate + phosphatidylethanolamine (16:0/16:1/18:1(11))  (H)
   Genes: evm.model.NODE_9573_length_63558_cov_31.496885.8

257. 1-octadecenoyl-sn-glycerol 3-phosphate O-acyltransferase (C18:1/18:1)
   octadecenoyl-glycerol-3-phosphate + (9Z)-octadecenoyl-coa -> Coenzyme A + pa1819Z1819Z  (H)
   Genes: NSV4U002824.m.18976

258. phospholipid: diacylglycerol acyltransferase (1819Z)
   1,2-Diacyl-sn-glycerol (1-hexadecanoyl,2-hexadecenoyl, 16:0/16:1) + pa1819Z1819Z -> octadecenoyl-glycerol-3-phosphate + phosphatidylethanolamine (16:0/16:1/18:1(9))  (H)
   Genes: evm.model.NODE_9573_length_63558_cov_31.496885.8

259. phospholipid: diacylglycerol acyltransferase (1819Z)
   1,2-Diacyl-sn-glycerol (1-hexadecanoyl,2-hexadecanoyl, 16:0/16:0) + pa1819Z1819Z -> octadecenoyl-glycerol-3-phosphate + phosphatidylethanolamine (16:0/16:0/18:1(9))  (H)
   Genes: evm.model.NODE_9573_length_63558_cov_31.496885.8

260. triacylglycerol acylhydrolase (16:0/16:0/18:1)
   H2O + phosphatidylethanolamine (16:0/16:0/18:1(9)) -> H+ + octadecenoate (18:1(9Z)) + 1,2-Diacyl-sn-glycerol (1-hexadecanoyl,2-hexadecanoyl, 16:0/16:0)  (H)
   Genes: NSV4U000279.m.14406 or NSV4U003005.m.19304 or evm.model.NODE_12853_length_11966_cov_29.621010.1 or NSV4U001567.m.16924 or evm.model.NODE_5146_length_18606_cov_26.851875.1 or NSV4U006719.m.24677 or NSV4U012094.m.30920

261. phospholipid: diacylglycerol acyltransferase (182)
   1,2-Diacyl-sn-glycerol (1-hexadecanoyl,2-hexadecanoyl, 16:0/16:0) + 1-linoleic acid,2-linolenic acid-sn-glycerol 3-phosphate -> alpha-linolenoyl-glycerol-3-phosphate + phosphatidylethanolamine (16:0/16:0/18:2)  (H)
   Genes: evm.model.NODE_9573_length_63558_cov_31.496885.8

262. AGPAT183182
   linoleic coenzyme A + alpha-linolenoyl-glycerol-3-phosphate -> Coenzyme A + 1-linoleic acid,2-linolenic acid-sn-glycerol 3-phosphate  (H)
   Genes: NSV4U002824.m.18976

263. phosphatidate phosphatase (18:3/18:2)
   H2O + 1-linoleic acid,2-linolenic acid-sn-glycerol 3-phosphate -> Phosphate + 1,2-Diacyl-sn-glycerol (1-linoleic acid,2-linolenic acid, 18:3/18:2)  (H)
   Genes: evm.model.NODE_638_length_19197_cov_28.823669.3

264. 1,2-diacyl-sn-glycerol acylhydrolase (18:3/18:2)
   H2O + 1,2-Diacyl-sn-glycerol (1-linoleic acid,2-linolenic acid, 18:3/18:2) -> H+ + linoleic acid (all cis C18:2) n-6 + 1-monoacylglycerol (18:3)  (H)
   Genes: NSV4U000279.m.14406 or NSV4U003005.m.19304 or evm.model.NODE_12853_length_11966_cov_29.621010.1 or NSV4U001567.m.16924 or evm.model.NODE_5146_length_18606_cov_26.851875.1 or NSV4U006719.m.24677 or NSV4U012094.m.30920

265. 1-acylglycerol acylhydrolase (18:3)
   H2O + 1-monoacylglycerol (18:3) -> Glycerol + H+ + gamma-linolenic acid  (H)
   Genes: evm.model.NODE_1979_length_22672_cov_24.322071.1

266. diacylglycerol kinase (18:3/18:2)
   ATP + 1,2-Diacyl-sn-glycerol (1-linoleic acid,2-linolenic acid, 18:3/18:2) -> ADP + H+ + 1-linoleic acid,2-linolenic acid-sn-glycerol 3-phosphate  (H)
   Genes: NSV4U003009.m.19314 or evm.model.NODE_792_length_39871_cov_27.839382.4

267. phospholipid: diacylglycerol acyltransferase (182)
   1,2-Diacyl-sn-glycerol (1-tetradecanoyl,2-hexadecenoyl, 14:0/16:1) + 1-linoleic acid,2-linolenic acid-sn-glycerol 3-phosphate -> alpha-linolenoyl-glycerol-3-phosphate + phosphatidylethanolamine (14:0/16:1/18:2)  (H)
   Genes: evm.model.NODE_9573_length_63558_cov_31.496885.8

268. 1-linolenoyl-sn-glycerol 3-phosphate O-acyltransferase (C18:3/18:1)
   (11Z)-octadecenoyl-coa + alpha-linolenoyl-glycerol-3-phosphate -> Coenzyme A + 1-linoleic acid,2-(11Z)-octadecenoyl-sn-glycerol 3-phosphate  (H)
   Genes: NSV4U002824.m.18976

269. phosphatidate phosphatase (18:3/18:1)
   H2O + 1-linoleic acid,2-(11Z)-octadecenoyl-sn-glycerol 3-phosphate -> Phosphate + 1,2-Diacyl-sn-glycerol (1-linoleic acid,2-(11Z)-octadecenoyl, 18:3/18:1(11Z))  (H)
   Genes: evm.model.NODE_638_length_19197_cov_28.823669.3

270. 1,2-diacyl-sn-glycerol acylhydrolase (18:3/18:1)
   H2O + 1,2-Diacyl-sn-glycerol (1-linoleic acid,2-(11Z)-octadecenoyl, 18:3/18:1(11Z)) -> H+ + octadecenoate (18:1(11Z)) + 1-monoacylglycerol (18:3)  (H)
   Genes: NSV4U000279.m.14406 or NSV4U003005.m.19304 or evm.model.NODE_12853_length_11966_cov_29.621010.1 or NSV4U001567.m.16924 or evm.model.NODE_5146_length_18606_cov_26.851875.1 or NSV4U006719.m.24677 or NSV4U012094.m.30920

271. diacylglycerol kinase (18:3/18:1)
   ATP + 1,2-Diacyl-sn-glycerol (1-linoleic acid,2-(11Z)-octadecenoyl, 18:3/18:1(11Z)) -> ADP + H+ + 1-linoleic acid,2-(11Z)-octadecenoyl-sn-glycerol 3-phosphate  (H)
   Genes: NSV4U003009.m.19314 or evm.model.NODE_792_length_39871_cov_27.839382.4

272. phospholipid: diacylglycerol acyltransferase (18111Z)
   1,2-Diacyl-sn-glycerol (1-hexadecanoyl,2-hexadecenoyl, 16:0/16:1) + 1-linoleic acid,2-(11Z)-octadecenoyl-sn-glycerol 3-phosphate -> alpha-linolenoyl-glycerol-3-phosphate + phosphatidylethanolamine (16:0/16:1/18:1(11))  (H)
   Genes: evm.model.NODE_9573_length_63558_cov_31.496885.8

273. 1-linolenoyl-sn-glycerol 3-phosphate O-acyltransferase (C18:3/18:1)
   (9Z)-octadecenoyl-coa + alpha-linolenoyl-glycerol-3-phosphate -> Coenzyme A + 1-linoleic acid,2-(9Z)-octadecenoyl-sn-glycerol 3-phosphate  (H)
   Genes: NSV4U002824.m.18976